Lactobacillus delbrueckii subsp. bulgaricus strain ND04 (Tjmoutinho/Lactobacillus): Pantothenate and CoA biosynthesis
Organism: Lactobacillus delbrueckii subsp. bulgaricus
10 reactions and 5 genes.
The model file names no subsystems; reactions are grouped by the subsystem or pathway that their identifiers have in BiGG, VMH, KEGG or MetaCyc, so a group may be only a fragment of its pathway.

1. ATP:pantothenate 4'-phosphotransferase (rxn12510_c), EC 2.7.1.33
   ATP + PAN <=> ADP + H+ + 4-phosphopantothenate  (cytosol)
   Genes: 1585_._25_._peg_._1317 or 1585_._25_._peg_._1317

2. (R)-4'-Phosphopantothenate:L-cysteine ligase (rxn09177_c), EC 6.3.2.5
   CTP + L-Cysteine + 4-phosphopantothenate => PPi + CMP + 2 H+ + (R)-4'-Phosphopantothenoyl-L-cysteine  (cytosol)
   Genes: 1585_._25_._peg_._300

3. ATP:pantothenate 4'-phosphotransferase (rxn03047_c), EC 2.7.1.33
   ATP + N-Pantothenoylcysteine <=> ADP + H+ + (R)-4'-Phosphopantothenoyl-L-cysteine  (cytosol)
   Genes: 1585_._25_._peg_._1317

4. N-[(R)-4'-Phosphopantothenoyl]-L-cysteine carboxy-lyase (rxn02341_c), EC 4.1.1.36
   H+ + (R)-4'-Phosphopantothenoyl-L-cysteine => CO2 + Phosphopantetheine  (cytosol)
   Genes: 1585_._25_._peg_._300 and 1585_._25_._peg_._300

5. ATP:pantetheine-4'-phosphate adenylyltransferase (rxn02175_c), EC 2.7.7.3
   ATP + Phosphopantetheine <=> PPi + Dephospho-CoA  (cytosol)
   Genes: 1585_._25_._peg_._337

6. ATP:dephospho-CoA 3'-phosphotransferase (rxn00100_c), EC 2.7.1.24
   ATP + Dephospho-CoA => ADP + CoA + H+  (cytosol)
   Genes: 1585_._25_._peg_._1635

7. ATP:pantothenate 4'-phosphotransferase (rxn02128_c), EC 2.7.1.33, 2.7.1.34
   ATP + Pantetheine <=> ADP + H+ + Phosphopantetheine  (cytosol)
   Genes: 1585_._25_._peg_._1317

8. [Acyl-carrier-protein] 4'-pantetheine-phosphohydrolase (rxn06022_c), EC 3.1.4.14
   2 H+ + Phosphopantetheine + apo-ACP => H2O + ACP  (cytosol)

9. (R)-4'-Phosphopantothenate:L-cysteine ligase (rxn12512_c), EC 6.3.2.5, 6.3.2.51
   ATP + L-Cysteine + 4-phosphopantothenate => PPi + AMP + 2 H+ + (R)-4'-Phosphopantothenoyl-L-cysteine  (cytosol)
   Genes: 1585_._25_._peg_._300

10. 5,10-Methylenetetrahydrofolate:3-methyl-2-oxobutanoate hydroxymethyltransferase (rxn00912_c), EC 2.1.2.11
   H2O + 3-Methyl-2-oxobutanoate + 5-10-Methylenetetrahydrofolate <=> Tetrahydrofolate + 2-Dehydropantoate  (cytosol)
   Genes: 1585_._25_._peg_._1704

Genes: 1585_._25_._peg_._300, 1585_._25_._peg_._1635, 1585_._25_._peg_._337, 1585_._25_._peg_._1317, 1585_._25_._peg_._1704